methionine synthesis in Arabidopsis thaliana
Subsystem of Arnold2014_WT_Cntl_Loopless_Cyclic (HAHerrmann/FluxSamplingCol0Fum2), a genome-scale metabolic model of Arabidopsis thaliana. It holds 6 reactions and 13 genes.

- Cysteine + O-Phosphohomoserine → Cystathionine + Orthophosphate in the chloroplast. CTH synthase (EC 2.5.1.48), encoded by MTO1 [AT3G01120].
- Cystathionine + H2O, water → Ammonia + Homocysteine + Pyruvate in the chloroplast. CTH beta-lyase (EC 4.4.1.8), encoded by 4*(CBL [AT3G57050]).
- 5-Methyltetrahydrofolate + Homocysteine → 5,6,7,8-Tetrahydrofolate + Methionine in the cytosol. Met synthase (EC 2.1.1.14), encoded by MS3 [AT5G20980] or ATMS1 [AT5G17920] or MS2 [AT3G03780].
- H2O, water + Methionine + ATP → Diphosphate, Pyrophosphate + Orthophosphate + H+, proton + Adenosylmethionine in the cytosol. Met adenosyltransferase (EC 2.5.1.6), encoded by SAM1 [AT1G02500] or MAT3 [AT2G36880].
- Adenosylmethionine + Homocysteine → Methionine + Adenosylhomocysteine in the cytosol. H-Cys S-Met-transf. (EC 2.1.1.10), encoded by HMT-1 [AT3G25900] or HMT2 [AT3G63250] or HMT3 [AT3G22740].
- H2O, water + Adenosylhomocysteine ⇌ Adenosine + Homocysteine in the cytosol. aH-Cysase (EC 3.3.1.1), encoded by SAHH2 [AT3G23810] or HOG1 [AT4G13940].